93061.132 (emmamglass/PATHGENN): Nitrotoluene degradation
Organism: Staphylococcus aureus subsp. aureus NCTC 8325
4 reactions and 2 genes.
The model file names no subsystems; reactions are grouped by the subsystem or pathway that their identifiers have in BiGG, VMH, KEGG or MetaCyc, so a group may be only a fragment of its pathway.
Gene identifiers with a prefix, such as mmw:Mmwyl1_3894, appear to be sequence matches in KEGG and can belong to other species.

reaction | equation | compartment | EC | gene rule | PMID
rxn07804 | Trinitrotoluene + 2 NADPH + 2 H+ <-> 4-Hydroxylamino-2,6-dinitrotoluene + H2O + 2 NADP | cytosol | 1.-.-.- | mmw:Mmwyl1_3894 | -
rxn07807 | 2 NADH + 2 H+ + Trinitrotoluene <-> H2O + 2 NAD + 4-Hydroxylamino-2,6-dinitrotoluene | cytosol | 1.-.-.- | mmw:Mmwyl1_3894 | -
rxn07832 | 2 NADH + 2 H+ + Trinitrotoluene <-> 2-Hydroxylamino-4,6-dinitrotoluene + H2O + 2 NAD | cytosol | 1.-.-.- | mmw:Mmwyl1_3894 | -
acetyl-CoA:2,4-diamino-6-nitrotoluene N-acetyltransferase | 2,4-Diamino-6-nitrotoluene + Acetyl-CoA -> 4-Acetamido-2-amino-6-nitrotoluene + CoA | cytosol | 2.3.1.5 | pbj:VN24_21995 | -

Genes: mmw:Mmwyl1_3894, pbj:VN24_21995